One subsystem of Path2Models BMID000000141618, a genome-scale metabolic model of Nocardioides sp. (strain BAA-499 / JS614): 20 reactions and 42 genes.
The model assigns no subsystems; reactions are grouped by the KEGG pathway of their KEGG reaction, so a group may be only a fragment of its pathway. Arrows are two-way because the pipeline did not curate directions.

- H(+) + H2O + 4-Imidazolone-5-propanoate <=> H(+) + N-formimidoyl-L-glutamate(1-) in the intracellular. 4-imidazolone-5-propanoate amidohydrolase (EC 3.5.2.7), encoded by Noca_4385 or MetaCyc_GH4V_4439_MONOMER. KEGG R02288.
- H2O + N-formimidoyl-L-glutamate(1-) <=> N-formyl-L-glutamate(2-) + NH4(+) in the intracellular. N-Formimino-L-glutamate iminohydrolase (EC 3.5.3.13), encoded by MetaCyc_GH4V_4440_MONOMER. KEGG R02286.
- NH4(+) + trans-urocanate <=> L-histidine zwitterion in the intracellular. L-histidine ammonia-lyase (urocanate-forming) (EC 4.3.1.3), encoded by Noca_4398 or MetaCyc_GH4V_4452_MONOMER. KEGG R01168.
- H2O + L-histidinal + NAD(+) <=> 2 H(+) + NADH(2-) + L-histidine zwitterion in the intracellular. L-histidinal:NAD+ oxidoreductase (EC 1.1.1.23), encoded by Noca_3045 or MetaCyc_GH4V_3090_MONOMER. KEGG R01163.
- H(+) + S-adenosyl-L-homocysteine + N(pros)-methyl-L-histidine <=> L-histidine zwitterion + S-adenosyl-L-methionine in the intracellular. S-adenosyl-L-methionine:L-histidine N-methyltransferase (EC 2.1.1.-), encoded by Noca_2601 or Noca_2901. KEGG R01159.
- 2 H(+) + NADH(2-) + imidazole-4-acetate <=> imidazole-4-acetaldehyde + H2O + NAD(+) in the intracellular. Imidazole acetaldehyde:NAD+ oxidoreductase (EC 1.2.1.3), encoded by Noca_0846 or Noca_1053 or Noca_2092 or Noca_2095 or Noca_4004 or Noca_4281 or MetaCyc_GH4V_863_MONOMER or MetaCyc_GH4V_1072_MONOMER or MetaCyc_GH4V_2127_MONOMER or MetaCyc_GH4V_4053_MONOMER. KEGG R04065.
- H(+) + NADH(2-) + L-histidinal <=> L-histidinol(1+) + NAD(+) in the intracellular. L-Histidinol:NAD+ oxidoreductase (EC 1.1.1.23), encoded by Noca_3045 or MetaCyc_GH4V_3090_MONOMER. KEGG R03012.
- L-histidinol(1+) + phosphate <=> L-histidinol phosphate(1-) + H2O in the intracellular. L-Histidinol-phosphate phosphohydrolase (EC 3.1.3.15), encoded by Noca_1697 or MetaCyc_GH4V_1723_MONOMER. KEGG R03013.
- 3-(imidazol-4-yl)-2-oxopropyl phosphate(2-) + L-glutamate <=> L-histidinol phosphate(1-) + 2-oxoglutarate in the intracellular. 5-Amino-2-oxopentanoate:2-oxoglutarate aminotransferase (EC 2.6.1.9), encoded by Noca_3044 or Noca_4514 or MetaCyc_GH4V_3089_MONOMER. KEGG R03243.
- H(+) + H2O + 4-oxoglutaramate <=> H(+) + NH4(+) + 2-oxoglutarate in the intracellular. R00270, no gene assigned. KEGG R00270.
- H2O + N(tele)-methylhistaminium + dioxygen <=> NH4(+) + hydrogen peroxide + 1-methylimidazole-4-acetaldehyde in the intracellular. N-Methylhistamine:oxygen oxidoreductase (deaminating) (copper-containing) (EC 1.4.3.4), encoded by Noca_4000. KEGG R04674.
- H2O + N-formimidoyl-L-glutamate(1-) <=> formamide + L-glutamate in the intracellular. N-Formimino-L-glutamate formiminohydrolase (EC 3.5.3.8), encoded by MetaCyc_GH4V_3269_MONOMER. KEGG R02285.
- H(+) + D-erythro-1-(imidazol-4-yl)glycerol 3-phosphate(2-) + 5-amino-1-(5-phospho-D-ribosyl)imidazole-4-carboxamide(2-) + L-glutamate <=> 5-[(5-phospho-1-deoxy-D-ribulos-1-ylimino)methylamino]-1-(5-phospho-D-ribosyl)imidazole-4-carboxamide + L-glutamine zwitterion in the intracellular. R04558 (EC 2.4.2.-, 4.1.3.-), encoded by Noca_3039 or Noca_3042 or MetaCyc_GH4V_3084_MONOMER or MetaCyc_GH4V_3087_MONOMER. KEGG R04558.
- 1-(5-phospho-D-ribosyl)-5-[(5-phospho-D-ribosylamino)methylideneamino]imidazole-4-carboxamide(4-) <=> 5-[(5-phospho-1-deoxy-D-ribulos-1-ylimino)methylamino]-1-(5-phospho-D-ribosyl)imidazole-4-carboxamide in the intracellular. N-(5'-Phospho-D-ribosylformimino)-5-amino-1- (5''-phospho-D-ribosyl)-4-imidazolecarboxamide ketol-isomerase (EC 5.3.1.16), encoded by Noca_3040 or MetaCyc_GH4V_3085_MONOMER. KEGG R04640.
- H(+) + 4-Imidazolone-5-propanoate <=> H(+) + H2O + trans-urocanate in the intracellular. 4,5-Dihydro-4-oxo-5-imidazolepropanoate hydro-lyase (EC 4.2.1.49), encoded by Noca_4397 or MetaCyc_GH4V_4451_MONOMER. KEGG R02914.
- ATP + 5-phosphoribosyl diphosphate <=> diphosphate(3-) + 1-(5-phospho-D-ribosyl)-ATP in the intracellular. 1-(5-phospho-D-ribosyl)-ATP:diphosphate phospho-alpha-D-ribosyl-transferase (EC 2.4.2.17), encoded by Noca_2452 or MetaCyc_GH4V_2491_MONOMER. KEGG R01071.
- H(+) + diphosphate(3-) + 1-(5-phosphoribosyl)-5'-AMP <=> 1-(5-phospho-D-ribosyl)-ATP + H2O in the intracellular. Phosphoribosyl-ATP pyrophosphohydrolase (EC 3.6.1.31), encoded by Noca_2451 or MetaCyc_GH4V_2490_MONOMER. KEGG R04035.
- 3-(imidazol-4-yl)-2-oxopropyl phosphate(2-) + H2O <=> D-erythro-1-(imidazol-4-yl)glycerol 3-phosphate(2-) in the intracellular. D-erythro-1-(Imidazol-4-yl)glycerol 3-phosphate hydro-lyase (EC 4.2.1.19), encoded by Noca_3043 or MetaCyc_GH4V_3088_MONOMER. KEGG R03457.
- 1-(5-phospho-D-ribosyl)-5-[(5-phospho-D-ribosylamino)methylideneamino]imidazole-4-carboxamide(4-) <=> 1-(5-phosphoribosyl)-5'-AMP + H2O in the intracellular. 1-(5-phospho-D-ribosyl)-AMP 1,6-hydrolase (EC 3.5.4.19), encoded by Noca_3032 or MetaCyc_GH4V_3077_MONOMER. KEGG R04037.
- H(+) + H2O + 4-Imidazolone-5-propanoate <=> H(+) + formyl-isoglutamine in the intracellular. R04282, no gene assigned. KEGG R04282.

Subsystem: Histidine metabolism